Microbial metabolism in diverse environments - Levilactobacillus brevis ATCC 367
KEGG pathway lbr01120
Organism: Levilactobacillus brevis ATCC 367 (Prokaryotes > Bacteria > Bacilli > Levilactobacillus)
Projected from a reference pathway through KEGG orthologs, so not all of it need apply to this organism.
Class: Pathway map

## Pentose phosphate pathway (Pentose phosphate cycle) (module M00004, complete in this genome)
1. beta-D-Glucose 6-phosphate <=> D-Glucono-1,5-lactone 6-phosphate. beta-D-Glucose 6-phosphate + NADP+ <=> D-Glucono-1,5-lactone 6-phosphate + NADPH + H+ (R02736, EC 1.1.1.363, 1.1.1.49). Catalysed by glucose-6-phosphate 1-dehydrogenase: LVIS_0097. Alternatively: beta-D-Glucose 6-phosphate + NAD+ <=> D-Glucono-1,5-lactone 6-phosphate + NADH + H+ (R10907, EC 1.1.1.363). Catalysed by glucose-6-phosphate 1-dehydrogenase: LVIS_0097.
2. D-Glucono-1,5-lactone 6-phosphate <=> 6-Phospho-D-gluconate. D-Glucono-1,5-lactone 6-phosphate + H2O <=> 6-Phospho-D-gluconate (R02035, EC 3.1.1.31). Catalysed by 6-phosphogluconolactonase: LVIS_1877.
3. 6-Phospho-D-gluconate <=> D-Ribulose 5-phosphate. 6-Phospho-D-gluconate + NADP+ <=> D-Ribulose 5-phosphate + CO2 + NADPH + H+ (R01528, EC 1.1.1.44). Catalysed by 6-phosphogluconate dehydrogenase: LVIS_0094, LVIS_0144. Alternatively: 6-Phospho-D-gluconate + NAD+ <=> D-Ribulose 5-phosphate + CO2 + NADH + H+ (R10221, EC 1.1.1.343). Catalysed by 6-phosphogluconate dehydrogenase: LVIS_0094, LVIS_0144.
4. D-Ribulose 5-phosphate <=> D-Xylulose 5-phosphate (R01529, EC 5.1.3.1). Catalysed by ribulose-phosphate 3-epimerase: LVIS_0960.
5. From the product of step 3: D-Ribulose 5-phosphate <=> D-Ribose 5-phosphate. D-Ribose 5-phosphate <=> D-Ribulose 5-phosphate (R01056, EC 5.3.1.6). Catalysed by ribose 5-phosphate isomerase A: LVIS_0574.
6. D-Ribose 5-phosphate + D-Xylulose 5-phosphate <=> Sedoheptulose 7-phosphate + D-Glyceraldehyde 3-phosphate. Sedoheptulose 7-phosphate + D-Glyceraldehyde 3-phosphate <=> D-Ribose 5-phosphate + D-Xylulose 5-phosphate (R01641, EC 2.2.1.1). Catalysed by transketolase: LVIS_1420.
7. Sedoheptulose 7-phosphate + D-Glyceraldehyde 3-phosphate <=> D-Erythrose 4-phosphate + D-Fructose 6-phosphate (R08575, EC 2.2.1.2). Catalysed by transaldolase: LVIS_0764.
8. D-Erythrose 4-phosphate + D-Xylulose 5-phosphate <=> D-Fructose 6-phosphate + D-Glyceraldehyde 3-phosphate. D-Fructose 6-phosphate + D-Glyceraldehyde 3-phosphate <=> D-Erythrose 4-phosphate + D-Xylulose 5-phosphate (R01067, EC 2.2.1.1). Catalysed by transketolase: LVIS_1420.
9. D-Fructose 6-phosphate <=> alpha-D-Glucose 6-phosphate. alpha-D-Glucose 6-phosphate <=> D-Fructose 6-phosphate (R13199, EC 5.3.1.9). Catalysed by glucose-6-phosphate isomerase: LVIS_1312.
10. alpha-D-Glucose 6-phosphate <=> beta-D-Glucose 6-phosphate (R02739, EC 5.3.1.9). Catalysed by glucose-6-phosphate isomerase: LVIS_1312.

## Pentose phosphate pathway, archaea, fructose-6P => ribose-5P (module M00580, complete in this genome)
1. D-Fructose 6-phosphate <=> D-arabino-Hex-3-ulose 6-phosphate. D-arabino-Hex-3-ulose 6-phosphate <=> D-Fructose 6-phosphate (R05339, EC 5.3.1.27). Catalysed by 6-phospho-3-hexuloisomerase: LVIS_0443.
2. D-arabino-Hex-3-ulose 6-phosphate <=> D-Ribulose 5-phosphate. D-Ribulose 5-phosphate + Formaldehyde <=> D-arabino-Hex-3-ulose 6-phosphate (R05338, EC 4.1.2.43). Catalysed by 3-hexulose-6-phosphate synthase: LVIS_0442.
3. D-Ribulose 5-phosphate <=> D-Ribose 5-phosphate. Reaction R01056 (LVIS_0574), as in step 5 of module M00004.

## Phosphate acetyltransferase-acetate kinase pathway, acetyl-CoA => acetate (module M00579, complete in this genome)
1. Acetyl-CoA <=> Acetyl phosphate. Acetyl-CoA + Orthophosphate <=> CoA + Acetyl phosphate (R00230, EC 2.3.1.8). Catalysed by phosphate acetyltransferase: LVIS_0674.
2. Acetyl phosphate <=> Acetate. ATP + Acetate <=> ADP + Acetyl phosphate (R00315, EC 2.7.2.1). Catalysed by acetate kinase: LVIS_0129, LVIS_1190, LVIS_1601.

## Reductive pentose phosphate cycle (Calvin cycle) (module M00165, partly present)
1. CO2 + D-Ribulose 1,5-bisphosphate <=> 3-Phospho-D-glycerate. Reaction R00024. No gene is listed for this step.
2. 3-Phospho-D-glycerate <=> 3-Phospho-D-glyceroyl phosphate. ATP + 3-Phospho-D-glycerate <=> ADP + 3-Phospho-D-glyceroyl phosphate (R01512, EC 2.7.2.3). Catalysed by phosphoglycerate kinase: LVIS_0662.
3. 3-Phospho-D-glyceroyl phosphate <=> D-Glyceraldehyde 3-phosphate. D-Glyceraldehyde 3-phosphate + Orthophosphate + NAD+ <=> 3-Phospho-D-glyceroyl phosphate + NADH + H+ (R01061, EC 1.2.1.12). Catalysed by glyceraldehyde 3-phosphate dehydrogenase (phosphorylating): LVIS_0661.
4. D-Glyceraldehyde 3-phosphate <=> Glycerone phosphate (R01015, EC 5.3.1.1). Catalysed by triosephosphate isomerase (TIM): LVIS_0663.
5. D-Glyceraldehyde 3-phosphate + Glycerone phosphate <=> D-Fructose 1,6-bisphosphate. Reaction R01068. No gene is listed for this step.
6. D-Fructose 1,6-bisphosphate <=> D-Fructose 6-phosphate. Reaction R00762. No gene is listed for this step.
7. D-Fructose 6-phosphate + D-Glyceraldehyde 3-phosphate <=> D-Erythrose 4-phosphate + D-Xylulose 5-phosphate. Reaction R01067 (LVIS_1420), as in step 8 of module M00004.
8. D-Erythrose 4-phosphate + Glycerone phosphate <=> Sedoheptulose 1,7-bisphosphate. Reaction R01829. No gene is listed for this step.
9. From the product of step 7: D-Erythrose 4-phosphate + D-Fructose 6-phosphate <=> Sedoheptulose 7-phosphate + D-Glyceraldehyde 3-phosphate. Reaction R08575 (LVIS_0764), as in step 7 of module M00004.
10. From the product of step 8: Sedoheptulose 1,7-bisphosphate <=> Sedoheptulose 7-phosphate. Reaction R01845. No gene is listed for this step.
11. Sedoheptulose 7-phosphate + D-Glyceraldehyde 3-phosphate <=> D-Ribose 5-phosphate + D-Xylulose 5-phosphate. Reaction R01641 (LVIS_1420), as in step 6 of module M00004.
12. D-Ribose 5-phosphate <=> D-Ribulose 5-phosphate. Reaction R01056 (LVIS_0574), as in step 5 of module M00004.
13. From the product of step 11: D-Xylulose 5-phosphate <=> D-Ribulose 5-phosphate. Reaction R01529 (LVIS_0960), as in step 4 of module M00004.
14. D-Ribulose 5-phosphate <=> D-Ribulose 1,5-bisphosphate. Reaction R01523. No gene is listed for this step.

## Semi-phosphorylative Entner-Doudoroff pathway, gluconate => glycerate-3P (module M00308, partly present)
1. D-Gluconic acid <=> 2-Dehydro-3-deoxy-D-gluconate. Reaction R01538. No gene is listed for this step.
2. 2-Dehydro-3-deoxy-D-gluconate <=> 2-Dehydro-3-deoxy-6-phospho-D-gluconate. ATP + 2-Dehydro-3-deoxy-D-gluconate <=> ADP + 2-Dehydro-3-deoxy-6-phospho-D-gluconate (R01541, EC 2.7.1.45). Catalysed by 2-dehydro-3-deoxygluconokinase: LVIS_0128, LVIS_0325, LVIS_0441.
3. 2-Dehydro-3-deoxy-6-phospho-D-gluconate <=> D-Glyceraldehyde 3-phosphate + Pyruvate (R05605, EC 4.1.2.14). Catalysed by 2-dehydro-3-deoxyphosphogluconate aldolase / (4S)-4-hydroxy-2-oxoglutarate aldolase: LVIS_0324.
4. D-Glyceraldehyde 3-phosphate <=> 3-Phospho-D-glyceroyl phosphate. Reaction R01061 (LVIS_0661), as in step 3 of module M00165.
5. 3-Phospho-D-glyceroyl phosphate <=> 3-Phospho-D-glycerate. Reaction R01512 (LVIS_0662), as in step 2 of module M00165.

## Further reactions
- Acetyl-CoA <=> Malonyl-CoA. ATP + Acetyl-CoA + HCO3- <=> ADP + Orthophosphate + Malonyl-CoA (R00742, EC 6.4.1.2). Catalysed by acetyl-CoA carboxylase, biotin carboxylase subunit: LVIS_0928; acetyl-CoA carboxylase carboxyl transferase subunit alpha: LVIS_0926; acetyl-CoA carboxylase carboxyl transferase subunit beta: LVIS_0927; acetyl-CoA carboxylase biotin carboxyl carrier protein: LVIS_0930.
- Fumarate <=> (S)-Malate. (S)-Malate <=> Fumarate + H2O (R01082, EC 4.2.1.2). Catalysed by fumarate hydratase, class II: LVIS_0714.
- Acetoacetyl-CoA <=> Acetyl-CoA. 2 Acetyl-CoA <=> CoA + Acetoacetyl-CoA (R00238, EC 2.3.1.9). Catalysed by acetyl-CoA C-acetyltransferase: LVIS_2218.
- 2-Hydroxymuconate <=> gamma-Oxalocrotonate (R03966, EC 5.3.2.6). Catalysed by 4-oxalocrotonate tautomerase: LVIS_0898.
- Acetaldehyde <=> Acetyl-CoA. Acetaldehyde + CoA + NAD+ <=> Acetyl-CoA + NADH + H+ (R00228, EC 1.2.1.10). Catalysed by acetaldehyde dehydrogenase / alcohol dehydrogenase: LVIS_0119.
- 2-Hydroxy-5-methyl-cis,cis-muconate <=> 2-Oxo-5-methyl-cis-muconate (R05389, EC 5.3.2.6). Catalysed by 4-oxalocrotonate tautomerase: LVIS_0898.
- 5-Oxopentanoate <=> Glutarate. 5-Oxopentanoate + NAD+ + H2O <=> Glutarate + NADH + H+ (R02401, EC 1.2.1.20). Catalysed by succinate-semialdehyde dehydrogenase / glutarate-semialdehyde dehydrogenase: LVIS_0323.
- Glycine <=> L-Serine. 5,10-Methylenetetrahydrofolate + Glycine + H2O <=> Tetrahydrofolate + L-Serine (R00945, EC 2.1.2.1). Catalysed by glycine hydroxymethyltransferase: LVIS_1287.
- D-Glycerate <=> 2-Phospho-D-glycerate. D-Glycerate + ATP <=> 2-Phospho-D-glycerate + ADP (R08572, EC 2.7.1.165). Catalysed by glycerate 2-kinase: LVIS_0413.
- 2-Phospho-D-glycerate <=> Phosphoenolpyruvate. 2-Phospho-D-glycerate <=> Phosphoenolpyruvate + H2O (R00658, EC 4.2.1.11). Catalysed by enolase 1/2/3: LVIS_0664.
- 4-Methylbenzyl alcohol <=> p-Tolualdehyde. 4-Methylbenzyl alcohol + NAD+ <=> p-Tolualdehyde + NADH + H+ (R05282, EC 1.1.1.90). Catalysed by aryl-alcohol dehydrogenase: LVIS_0911.
- 2-Methylbenzyl alcohol <=> 2-Methylbenzaldehyde. 2-Methylbenzyl alcohol + NAD+ <=> 2-Methylbenzaldehyde + NADH + H+ (R05348, EC 1.1.1.90). Catalysed by aryl-alcohol dehydrogenase: LVIS_0911.
- 3-Methylbenzyl alcohol <=> 3-Methylbenzaldehyde. 3-Methylbenzyl alcohol + NAD+ <=> 3-Methylbenzaldehyde + NADH + H+ (R05347, EC 1.1.1.90). Catalysed by aryl-alcohol dehydrogenase: LVIS_0911.
- (3S)-3-Hydroxyadipyl-CoA <=> 3-Oxoadipyl-CoA. (3S)-3-Hydroxyadipyl-CoA + NAD+ <=> 3-Oxoadipyl-CoA + NADH + H+ (R06941, EC 1.1.1.157). Catalysed by 3-hydroxybutyryl-CoA dehydrogenase: LVIS_0594.
- Formate + Tetrahydrofolate <=> 10-Formyltetrahydrofolate. Tetrahydrofolate + Formate + ATP <=> ADP + Orthophosphate + 10-Formyltetrahydrofolate (R00943, EC 6.3.4.3). Catalysed by formate--tetrahydrofolate ligase: LVIS_0834.
- 10-Formyltetrahydrofolate <=> 5,10-Methenyltetrahydrofolate. 5,10-Methenyltetrahydrofolate + H2O <=> 10-Formyltetrahydrofolate + H+ (R01655, EC 3.5.4.9). Catalysed by methylenetetrahydrofolate dehydrogenase (NADP+) / methenyltetrahydrofolate cyclohydrolase: LVIS_0978.
- 5,10-Methenyltetrahydrofolate <=> 5,10-Methylenetetrahydrofolate. 5,10-Methylenetetrahydrofolate + NADP+ <=> 5,10-Methenyltetrahydrofolate + NADPH (R01220, EC 1.5.1.5). Catalysed by methylenetetrahydrofolate dehydrogenase (NADP+) / methenyltetrahydrofolate cyclohydrolase: LVIS_0978.
- L-Ribulose 5-phosphate <=> D-Xylulose 5-phosphate (R05850, EC 5.1.3.4). Catalysed by L-ribulose-5-phosphate 4-epimerase: LVIS_1741.
- D-Galacturonate <=> D-Tagaturonate (R01983, EC 5.3.1.12). Catalysed by glucuronate isomerase: LVIS_0135, LVIS_0150.
- Benzyl alcohol <=> Benzaldehyde. Benzyl alcohol + NAD+ <=> Benzaldehyde + NADH + H+ (R01763, EC 1.1.1.90). Catalysed by aryl-alcohol dehydrogenase: LVIS_0911.
- Pyruvate <=> Phosphoenolpyruvate. ATP + Pyruvate <=> ADP + Phosphoenolpyruvate (R00200, EC 2.7.1.40). Catalysed by pyruvate kinase: LVIS_0765.
- Pyruvate <=> Acetyl-CoA. Pyruvate + CoA + NAD+ <=> Acetyl-CoA + CO2 + NADH + H+ (R00209, EC 1.2.1.104). Catalysed by pyruvate dehydrogenase E1 component subunit alpha: LVIS_1410; pyruvate dehydrogenase E1 component subunit beta: LVIS_1409; dihydrolipoyl dehydrogenase: LVIS_1407; pyruvate dehydrogenase E2 component (dihydrolipoyllysine-residue acetyltransferase): LVIS_1408.
- Succinate semialdehyde <=> Succinate. Succinate semialdehyde + NAD+ + H2O <=> Succinate + NADH + H+ (R00713, EC 1.2.1.16). Catalysed by succinate-semialdehyde dehydrogenase / glutarate-semialdehyde dehydrogenase: LVIS_0323.
- Succinate semialdehyde <=> Succinate. Succinate semialdehyde + NADP+ + H2O <=> Succinate + NADPH + H+ (R00714, EC 1.2.1.16, 1.2.1.79). Catalysed by succinate-semialdehyde dehydrogenase / glutarate-semialdehyde dehydrogenase: LVIS_0323.
- (S)-3-Hydroxybutanoyl-CoA <=> Acetoacetyl-CoA. (S)-3-Hydroxybutanoyl-CoA + NADP+ <=> Acetoacetyl-CoA + NADPH + H+ (R01976, EC 1.1.1.157). Catalysed by 3-hydroxybutyryl-CoA dehydrogenase: LVIS_0594.
- 2-Oxoglutarate <=> Succinyl-CoA. 2-Oxoglutarate + CoA + NAD+ <=> Succinyl-CoA + CO2 + NADH + H+ (R08549, EC 1.2.1.105). Catalysed by dihydrolipoyl dehydrogenase: LVIS_1407.
- L-Glutamate <=> 4-Aminobutanoate. L-Glutamate <=> 4-Aminobutanoate + CO2 (R00261, EC 4.1.1.15). Catalysed by glutamate decarboxylase: LVIS_0079, LVIS_1847.
- D-Fructose 6-phosphate <=> D-Erythrose 4-phosphate. D-Fructose 6-phosphate + Orthophosphate <=> Acetyl phosphate + D-Erythrose 4-phosphate + H2O (R00761, EC 4.1.2.22). Catalysed by xylulose-5-phosphate/fructose-6-phosphate phosphoketolase: LVIS_0480.
- D-Ribose 5-phosphate <=> 5-Phospho-alpha-D-ribose 1-diphosphate. ATP + D-Ribose 5-phosphate <=> AMP + 5-Phospho-alpha-D-ribose 1-diphosphate (R01049, EC 2.7.6.1). Catalysed by ribose-phosphate pyrophosphokinase: LVIS_0476, LVIS_1430.
- L-Serine <=> 5,10-Methylenetetrahydromethanopterin. L-Serine + 5,6,7,8-Tetrahydromethanopterin <=> 5,10-Methylenetetrahydromethanopterin + Glycine + H2O (R09099, EC 2.1.2.1). Catalysed by glycine hydroxymethyltransferase: LVIS_1287.
- 2-Phospho-D-glycerate <=> 3-Phospho-D-glycerate (R01518, EC 5.4.2.11). Catalysed by 2,3-bisphosphoglycerate-dependent phosphoglycerate mutase: LVIS_0570, LVIS_2042.
- alpha-D-Glucose 6-phosphate <=> beta-D-Fructose 6-phosphate (R02740, EC 5.3.1.9). Catalysed by glucose-6-phosphate isomerase: LVIS_1312.
- D-Gluconic acid <=> 6-Phospho-D-gluconate. ATP + D-Gluconic acid <=> ADP + 6-Phospho-D-gluconate (R01737, EC 2.7.1.12). Catalysed by gluconokinase: LVIS_0143, LVIS_1585.
- 2-Dehydro-3-deoxy-D-gluconate <=> (4S)-4,6-Dihydroxy-2,5-dioxohexanoate. 2-Dehydro-3-deoxy-D-gluconate + NAD+ <=> (4S)-4,6-Dihydroxy-2,5-dioxohexanoate + NADH + H+ (R01542, EC 1.1.1.127). Catalysed by 2-dehydro-3-deoxy-D-gluconate 5-dehydrogenase: LVIS_0108, LVIS_0326.
- D-Tagaturonate <=> D-Fructuronate (R11624, EC 5.1.2.7). Catalysed by tagaturonate epimerase: LVIS_0149.
- Ammonia <=> L-Glutamine. ATP + L-Glutamate + Ammonia <=> ADP + Orthophosphate + L-Glutamine (R00253, EC 6.3.1.2). Catalysed by glutamine synthetase: LVIS_0990.
- Acrylic acid <=> Acrylamide. Acrylic acid + Ammonia <=> Acrylamide + H2O (R05551, EC 3.5.1.4). Catalysed by amidase: LVIS_1426.
- 3'-Phosphoadenylyl sulfate <=> Adenylyl sulfate. 3'-Phosphoadenylyl sulfate + H2O <=> Adenylyl sulfate + Orthophosphate (R00508, EC 3.1.3.7). Catalysed by bifunctional oligoribonuclease and PAP phosphatase NrnA: LVIS_1225.
- Carbamoyl phosphate <=> Ammonia + CO2. ATP + Ammonia + HCO3- <=> ADP + Carbamoyl phosphate + H2O (R00150, EC 2.7.2.2). Catalysed by carbamate kinase: LVIS_2023, LVIS_2207.
- D-Glucose 1-phosphate <=> UDP-glucose. UTP + D-Glucose 1-phosphate <=> Diphosphate + UDP-glucose (R00289, EC 2.7.7.9). Catalysed by UTP--glucose-1-phosphate uridylyltransferase: LVIS_0644.
- (R)-Lactate <=> Pyruvate. (R)-Lactate + NAD+ <=> Pyruvate + NADH + H+ (R00704, EC 1.1.1.28). Catalysed by D-lactate dehydrogenase: LVIS_1352.
- Ethanol <=> Acetaldehyde. Ethanol + NAD+ <=> Acetaldehyde + NADH + H+ (R00754, EC 1.1.1.1). Catalysed by acetaldehyde dehydrogenase / alcohol dehydrogenase: LVIS_0119; alcohol dehydrogenase, propanol-preferring: LVIS_0254, LVIS_1019.
- alpha-D-Glucose <=> beta-D-Glucose (R01602, EC 5.1.3.3). Catalysed by aldose 1-epimerase: LVIS_1908.
- beta-D-Glucose <=> beta-D-Glucose 6-phosphate. ATP + beta-D-Glucose <=> ADP + beta-D-Glucose 6-phosphate (R01600, EC 2.7.1.2). Catalysed by glucokinase: LVIS_0996.
- alpha-D-Glucose <=> alpha-D-Glucose 6-phosphate. ATP + alpha-D-Glucose <=> ADP + alpha-D-Glucose 6-phosphate (R01786, EC 2.7.1.2). Catalysed by glucokinase: LVIS_0996.
- D-Glucose 1-phosphate <=> alpha-D-Glucose 6-phosphate (R00959, EC 5.4.2.2). Catalysed by phosphoglucomutase: LVIS_1907.
- Butanal <=> Butanoyl-CoA. Butanal + CoA + NAD+ <=> Butanoyl-CoA + NADH + H+ (R01172, EC 1.2.1.10). Catalysed by acetaldehyde dehydrogenase / alcohol dehydrogenase: LVIS_0119.
- Butanoyl-CoA <=> Crotonoyl-CoA. Butanoyl-CoA + NAD+ <=> Crotonoyl-CoA + NADH + H+ (R01171, EC 1.3.1.44). Catalysed by enoyl-[acyl-carrier protein] reductase / trans-2-enoyl-CoA reductase (NAD+): LVIS_0246.
- Benzoyl phosphate <=> Benzoate. Benzoyl phosphate + H2O <=> Benzoate + Orthophosphate (R01421, EC 3.6.1.7). Catalysed by acylphosphatase: LVIS_1014.
- D-Glucuronate <=> D-Fructuronate (R01482, EC 5.3.1.12). Catalysed by glucuronate isomerase: LVIS_0135, LVIS_0150.
- Pyridoxine <=> Pyridoxal. Pyridoxine + NADP+ <=> Pyridoxal + NADPH + H+ (R01708, EC 1.1.1.65). Catalysed by pyridoxine 4-dehydrogenase: LVIS_0099.
- L-Homoserine <=> O-Phospho-L-homoserine. ATP + L-Homoserine <=> ADP + O-Phospho-L-homoserine (R01771, EC 2.7.1.39). Catalysed by homoserine kinase: LVIS_0548.
- (S)-Lactate <=> Pyruvate. (S)-Lactate + NAD+ <=> Pyruvate + NADH + H+ (R00703, EC 1.1.1.27). Catalysed by L-lactate dehydrogenase: LVIS_0514, LVIS_1406.
- (S)-Lactate <=> (S)-Malate. (S)-Malate <=> (S)-Lactate + CO2 (R11074, EC 4.1.1.101). Catalysed by malolactic enzyme: LVIS_2203.
- D-Mannonate <=> D-Fructuronate. D-Mannonate + NAD+ <=> D-Fructuronate + NADH + H+ (R02454, EC 1.1.1.57). Catalysed by fructuronate reductase: LVIS_0139.
- N-Succinyl-LL-2,6-diaminoheptanedioate <=> LL-2,6-Diaminoheptanedioate. N-Succinyl-LL-2,6-diaminoheptanedioate + H2O <=> Succinate + LL-2,6-Diaminoheptanedioate (R02734, EC 3.5.1.18). Catalysed by succinyl-diaminopimelate desuccinylase: LVIS_0192, LVIS_0253, LVIS_0864, LVIS_2032, LVIS_2269.
- 2-Carboxy-2,5-dihydro-5-oxofuran-2-acetate <=> 2-Oxo-2,3-dihydrofuran-5-acetate. 2-Carboxy-2,5-dihydro-5-oxofuran-2-acetate <=> 2-Oxo-2,3-dihydrofuran-5-acetate + CO2 (R03470, EC 4.1.1.44). Catalysed by 4-carboxymuconolactone decarboxylase: LVIS_1969.
- Chloroacetic acid <=> Glycolate. Chloroacetic acid + H2O <=> Glycolate + Hydrochloric acid (R05287, EC 3.8.1.2). Catalysed by 2-haloacid dehalogenase: LVIS_2192.
- trans-3-Chloro-2-propene-1-ol <=> trans-3-Chloroallyl aldehyde. trans-3-Chloro-2-propene-1-ol + NAD+ <=> trans-3-Chloroallyl aldehyde + NADH + H+ (R05233, EC 1.1.1.1). Catalysed by acetaldehyde dehydrogenase / alcohol dehydrogenase: LVIS_0119; alcohol dehydrogenase, propanol-preferring: LVIS_0254, LVIS_1019.
- cis-3-Chloro-2-propene-1-ol <=> cis-3-Chloroallyl aldehyde. cis-3-Chloro-2-propene-1-ol + NAD+ <=> cis-3-Chloroallyl aldehyde + NADH + H+ (R05234, EC 1.1.1.1). Catalysed by acetaldehyde dehydrogenase / alcohol dehydrogenase: LVIS_0119; alcohol dehydrogenase, propanol-preferring: LVIS_0254, LVIS_1019.
- D-Mannonate <=> 2-Dehydro-3-deoxy-D-gluconate. D-Mannonate <=> 2-Dehydro-3-deoxy-D-gluconate + H2O (R05606, EC 4.2.1.8). Catalysed by mannonate dehydratase: LVIS_0146.
- 1-Hydroxymethylnaphthalene <=> 1-Naphthaldehyde. 1-Hydroxymethylnaphthalene + NAD+ <=> 1-Naphthaldehyde + NADH + H+ (R06917, EC 1.1.1.1). Catalysed by acetaldehyde dehydrogenase / alcohol dehydrogenase: LVIS_0119; alcohol dehydrogenase, propanol-preferring: LVIS_0254, LVIS_1019.
- (2-Naphthyl)methanol <=> 2-Naphthaldehyde. (2-Naphthyl)methanol + NAD+ <=> 2-Naphthaldehyde + NADH + H+ (R06927, EC 1.1.1.1). Catalysed by acetaldehyde dehydrogenase / alcohol dehydrogenase: LVIS_0119; alcohol dehydrogenase, propanol-preferring: LVIS_0254, LVIS_1019.
- 2-Phenylacetamide <=> Phenylacetic acid. 2-Phenylacetamide + H2O <=> Phenylacetic acid + Ammonia (R02540, EC 3.5.1.4). Catalysed by amidase: LVIS_1426.
- Benzamide <=> Benzoate. Benzamide + H2O <=> Benzoate + Ammonia (R05590, EC 3.5.1.4). Catalysed by amidase: LVIS_1426.
- Gallate <=> 1,2,3-Trihydroxybenzene. Gallate <=> 1,2,3-Trihydroxybenzene + CO2 (R03247, EC 4.1.1.59). Catalysed by gallate decarboxylase subunit C: LVIS_1988; gallate decarboxylase subunit B: LVIS_1987; gallate decarboxylase subunit D: LVIS_1986.

## Other genes on the map
- LVIS_0127: 5-keto 4-deoxyuronate isomerase [K01815; EC 5.3.1.17]

## Modules complete in this genome
- Pentose phosphate pathway (Pentose phosphate cycle) (M00004)
- Pentose phosphate pathway, oxidative phase, glucose-6P => ribulose-5P (M00006)
- Pentose phosphate pathway, non-oxidative phase, fructose-6P => ribose-5P (M00007)
- Phosphate acetyltransferase-acetate kinase pathway, acetyl-CoA => acetate (M00579)
- Pentose phosphate pathway, archaea, fructose-6P => ribose-5P (M00580)

## Related pathways
- Glycolysis / Gluconeogenesis; Citrate cycle (TCA cycle); Pentose phosphate pathway; Fructose and mannose metabolism; Ascorbate and aldarate metabolism; Purine metabolism; Glycine, serine and threonine metabolism; Lysine biosynthesis; Lysine degradation; Tyrosine metabolism; Phenylalanine metabolism; Benzoate degradation; Inositol phosphate metabolism; Pyruvate metabolism; Xylene degradation; Chloroalkane and chloroalkene degradation; Naphthalene degradation; Aminobenzoate degradation; Glyoxylate and dicarboxylate metabolism; Styrene degradation; Methane metabolism; Carbon fixation by Calvin cycle; Other carbon fixation pathways; Vitamin B6 metabolism; Nicotinate and nicotinamide metabolism; Limonene degradation; Nitrogen metabolism
